A KEGG organism pathway
Organism: Acinetobacter sp. TTH0-4 (Prokaryotes > Bacteria > other Gammaproteobacteria > Acinetobacter)
Genes are placed on KEGG's reference pathway by orthology. The organism may not use every step.
Only part of this genome's gene assignments is listed here.

## Reaction sequence 1 (genes listed for only part of it)
1) Tetrahydrofolate <=> 5,10-Methylenetetrahydrofolate. 5,10-Methylenetetrahydrofolate + Glycine + H2O <=> Tetrahydrofolate + L-Serine (R00945, EC 2.1.2.1). Catalysed by glycine hydroxymethyltransferase: glyA (AMQ28_12950).
2) 5,10-Methylenetetrahydrofolate <=> 5,10-Methenyltetrahydrofolate. 5,10-Methylenetetrahydrofolate + NADP+ <=> 5,10-Methenyltetrahydrofolate + NADPH (R01220, EC 1.5.1.5). Catalysed by methylenetetrahydrofolate dehydrogenase (NADP+) / methenyltetrahydrofolate cyclohydrolase: AMQ28_12305.
3) 5,10-Methenyltetrahydrofolate <=> 10-Formyltetrahydrofolate. 5,10-Methenyltetrahydrofolate + H2O <=> 10-Formyltetrahydrofolate + H+ (R01655, EC 3.5.4.9). Catalysed by methylenetetrahydrofolate dehydrogenase (NADP+) / methenyltetrahydrofolate cyclohydrolase: AMQ28_12305.
4) 10-Formyltetrahydrofolate <=> Tetrahydrofolate. Reaction R00943.

## Reaction sequence 2 (genes listed for only part of it)
1) L-Methionine => S-Adenosyl-L-methionine. Orthophosphate + Diphosphate + S-Adenosyl-L-methionine <=> ATP + L-Methionine + H2O (R00177, EC 2.5.1.6). Catalysed by S-adenosylmethionine synthetase: AMQ28_13485.
2) S-Adenosyl-L-methionine => S-Adenosyl-L-homocysteine. Reaction R04858.
3) S-Adenosyl-L-homocysteine => L-Homocysteine. S-Adenosyl-L-homocysteine + H2O <=> Adenosine + L-Homocysteine (R00192, EC 3.13.2.1). Catalysed by adenosylhomocysteinase: AMQ28_03405.
4) L-Serine + L-Homocysteine => L-Cystathionine. Reaction R01290.

## Further reactions
  5-Methyltetrahydrofolate <=> Tetrahydrofolate. 5-Methyltetrahydrofolate + L-Homocysteine <=> Tetrahydrofolate + L-Methionine (R00946, EC 2.1.1.13). Catalysed by 5-methyltetrahydrofolate--homocysteine methyltransferase: AMQ28_03915.
  5,10-Methylenetetrahydrofolate <=> Dihydrofolate. dUMP + 5,10-Methylenetetrahydrofolate <=> Dihydrofolate + dTMP (R02101, EC 2.1.1.45). Catalysed by thymidylate synthase: AMQ28_05880.
  Dihydrofolate <=> Tetrahydrofolate. Tetrahydrofolate + NAD+ <=> Dihydrofolate + NADH + H+ (R00936, EC 1.5.1.3). Catalysed by dihydrofolate reductase: AMQ28_05885.
  Dihydrofolate <=> Tetrahydrofolate. Tetrahydrofolate + NADP+ <=> Dihydrofolate + NADPH + H+ (R00939, EC 1.5.1.3). Catalysed by dihydrofolate reductase: AMQ28_05885.
  5,10-Methylenetetrahydrofolate => 5-Methyltetrahydrofolate. 5-Methyltetrahydrofolate + NAD+ <=> 5,10-Methylenetetrahydrofolate + NADH + H+ (R07168, EC 1.5.1.54). Catalysed by methylenetetrahydrofolate reductase (NADH): AMQ28_03410.
  Folinic acid => 5,10-Methenyltetrahydrofolate. ATP + Folinic acid + H+ <=> ADP + Orthophosphate + 5,10-Methenyltetrahydrofolate (R02301, EC 6.3.3.2). Catalysed by 5-formyltetrahydrofolate cyclo-ligase: AMQ28_12465.
  5,10-Methenyltetrahydrofolate => Tetrahydrofolate. 5'-Phosphoribosylglycinamide + 5,10-Methenyltetrahydrofolate + H2O <=> 5'-Phosphoribosyl-N-formylglycinamide + Tetrahydrofolate (R04326, EC 2.1.2.2). Catalysed by phosphoribosylglycinamide formyltransferase 1: AMQ28_03205.
  10-Formyltetrahydrofolate => Tetrahydrofolate. 10-Formyltetrahydrofolate + H2O <=> Formate + Tetrahydrofolate (R00944, EC 3.5.1.10). Catalysed by formyltetrahydrofolate deformylase: AMQ28_05920.
  10-Formyltetrahydrofolate <=> Tetrahydrofolate. 10-Formyltetrahydrofolate + 5'-Phosphoribosylglycinamide <=> Tetrahydrofolate + 5'-Phosphoribosyl-N-formylglycinamide (R04325, EC 2.1.2.2). Catalysed by phosphoribosylglycinamide formyltransferase 1: AMQ28_03205.
  10-Formyltetrahydrofolate <=> Tetrahydrofolate. 10-Formyltetrahydrofolate + 1-(5'-Phosphoribosyl)-5-amino-4-imidazolecarboxamide <=> Tetrahydrofolate + 1-(5'-Phosphoribosyl)-5-formamido-4-imidazolecarboxamide (R04560, EC 2.1.2.3). Catalysed by phosphoribosylaminoimidazolecarboxamide formyltransferase / IMP cyclohydrolase: purH (AMQ28_13765).
  Folate => Tetrahydrofolate. Tetrahydrofolate + 2 NAD+ <=> Folate + 2 NADH + 2 H+ (R00937, EC 1.5.1.3). Catalysed by dihydrofolate reductase: AMQ28_05885.
  Folate => Tetrahydrofolate. Tetrahydrofolate + 2 NADP+ <=> Folate + 2 NADPH + 2 H+ (R00940, EC 1.5.1.3). Catalysed by dihydrofolate reductase: AMQ28_05885.
  Folate <=> Dihydrofolate. Dihydrofolate + NAD+ <=> Folate + NADH + H+ (R02235, EC 1.5.1.3). Catalysed by dihydrofolate reductase: AMQ28_05885.
  Folate <=> Dihydrofolate. Dihydrofolate + NADP+ <=> Folate + NADPH + H+ (R02236, EC 1.5.1.3). Catalysed by dihydrofolate reductase: AMQ28_05885.

## Other genes on the map
  AMQ28_12260: dihydrolipoamide dehydrogenase [K00382; EC 1.8.1.4]
  AMQ28_00475: glycine cleavage system protein H [K02437]

This pathway is One carbon pool by folate - Acinetobacter sp. TTH0-4.
KEGG pathway att00670
Class: Metabolism > Metabolism of cofactors and vitamins

## Modules complete in this genome
  Tetrahydrofolate biosynthesis, GTP => THF (M00126)
